Citric Acid Cycle in Prevotella brevis ATCC 19188
Subsystem of EMBL GEMs Prevotella brevis ATCC 19188, a genome-scale metabolic model of Prevotella brevis ATCC 19188. It holds 3 reactions and 3 genes.
The model file names no subsystems; reactions are grouped by the subsystem or pathway that their identifiers have in BiGG, VMH, KEGG or MetaCyc, so a group may be only a fragment of its pathway.

1. Fumarase, EC 4.2.1.2
   Fumarate + H2O <=> L-Malate  (cytosol)
   Genes: WP_027449169.1

2. Malate dehydrogenase, EC 1.1.1.37
   L-Malate + NAD+ <=> H+ + NADH + Oxaloacetate  (cytosol)
   Genes: WP_027455293.1

3. 2 oxoglutarate decarboxylase, EC 4.1.1.71
   2-Oxoglutarate + H+ => CO2 + Succinic semialdehyde  (cytosol)
   Genes: WP_027455742.1